Porphyrin and chlorophyll metabolism in an organism or community that the file does not name
Subsystem of 645462.3.PATRIC.KEGGprot.bhi (csbl/cdifficile_diet_interactions), a genome-scale metabolic model of an organism or community that the file does not name. It holds 39 reactions and 46 genes.
The model file names no subsystems; reactions are grouped by the subsystem or pathway that their identifiers have in BiGG, VMH, KEGG or MetaCyc, so a group may be only a fragment of its pathway.
The model names genes by KEGG entries, such as hcv:FTV88_2344. These are probably homologs, not this organism's own genes.

1. Ferroxidase, Iron Ii:Oxygen Oxidoreductase, EC 1.16.3.1
   O2 + 4 H+ + 4 Fe2+ <-> 4 fe3 + 2 H2O  (cytosol)
   Genes: hcv:FTV88_2344 or saci:Sinac_7157 or tep:TepRe1_0133 or cdc:CD196_2709

2. precorrin-6Y:NADP+ oxidoreductase, EC 1.3.1.54
   Precorrin 6B + NADP <-> Precorrin 6A + NADPH + H+  (cytosol)
   Genes: cdf:CD630_34230

3. precorrin-8X methylmutase, EC 5.4.1.2, 5.4.99.60
   Cobalt-precorrin 8 <-> Cobyrinate + H+  (cytosol)
   Genes: cdf:CD630_34300

4. Cobyrinate:L-Glutamine Amido-Ligase (Adp-Forming), EC 6.3.5.11
   2 H2O + 2 ATP + 2 L-Glutamine + Cobyrinate <-> Cob(II)yrinate diamide + 2 ADP + 2 Phosphate + 2 L-Glutamate + 2 H+  (cytosol)
   Genes: cdc:CD196_3210

5. rxn06887, EC 6.3.5.9
   2 H2O + 2 ATP + 2 L-Glutamine + Hydrogenobyrinate <-> Hydrogenobyrinate diamide + 2 ADP + 2 Phosphate + 2 L-Glutamate + 2 H+  (cytosol)
   Genes: cdc:CD196_3210

6. adenosylcobyric acid synthase (glutamine-hydrolysing), EC 6.3.5.10
   Adenosyl cobyrinate diamide + 4 H2O + 4 ATP + 4 L-Glutamine <-> Adenosylcobyric acid + 4 ADP + 4 Phosphate + 4 L-Glutamate + 4 H+  (cytosol)
   Genes: cdf:CD630_34350

7. Adenosylcobinamide-Phosphate Synthase, EC 6.3.1.10
   (R)-1-Aminopropan-2-yl phosphate + Adenosylcobyric acid + ATP <-> Adenosyl cobinamide phosphate + ADP + Phosphate + H+  (cytosol)
   Genes: thv:ADU37_CDS17790 or cdc:CD196_3209

8. Adenosyl cobinamide phosphate guanyltransferase, EC 2.7.7.62
   GTP + Adenosyl cobinamide phosphate <-> Adenosylcobinamide-GDP + PPi  (cytosol)
   Genes: nid:NPIRD3C_0475 or cdf:CD630_34380

9. Cobs, EC 2.7.8.26
   alpha-Ribazole + Adenosylcobinamide-GDP <-> Calomide + H+ + GMP  (cytosol)
   Genes: cdc:CD196_3213

10. Atp:Cob(I)Alamin Co-Beta-Adenosyltransferase, EC 2.5.1.17
   Cbl + ATP <-> Triphosphate + Calomide  (cytosol)
   Genes: cdc:CD196_1794

11. rxn04413, EC 2.7.1.156
   GTP + Adenosyl cobinamide <-> GDP + H+ + Adenosyl cobinamide phosphate  (cytosol)
   Genes: cdf:CD630_34380

12. Adenosyl cobinamide kinase, EC 2.7.1.156
   Adenosyl cobinamide + ATP <-> Adenosyl cobinamide phosphate + ADP + H+  (cytosol)
   Genes: cdf:CD630_34380

13. adenosylcobyric acid:(R)-1-aminopropan-2-ol ligase (ADP-forming), EC 6.3.1.10
   1-Aminopropan-2-ol + ATP + Adenosylcobyric acid <-> Adenosyl cobinamide + ADP + Phosphate + H+  (cytosol)
   Genes: thv:ADU37_CDS17790 or cdc:CD196_3209

14. Hydrogenobyrinic-Acid-A,C-Diamide:Cobalt Cobalt-Ligase (Adp-Forming), EC 6.6.1.2
   H2O + ATP + Co2+ + Hydrogenobyrinate diamide <-> ADP + Phosphate + 5 H+ + Cob(II)yrinate diamide  (cytosol)
   Genes: ruk:A4V00_03225

15. Precorrin 8X 11,12-methylmutase, EC 5.4.1.2, 5.4.99.61
   Precorrin 8 + 3 H+ <-> Hydrogenobyrinate  (cytosol)
   Genes: cdf:CD630_34300

16. RXN-10642, EC 4.1.1.37
   UroporphyrinogenI + 4 H+ -> CoproporphyrinogenI + 4 CO2  (cytosol)
   Genes: cdc:CD196_1655

17. threonine-phosphate synthase, EC 2.7.1.-, 2.7.1.177
   ATP + L-Threonine <-> L-Threonine phosphate + ADP + H+  (cytosol)
   Genes: cdc:CD196_3207

18. L-threonine-O-3-phosphate carboxy-lyase, EC 4.1.1.81
   L-Threonine phosphate + H+ -> CO2 + (R)-1-Aminopropan-2-yl phosphate  (cytosol)
   Genes: cdc:CD196_3208 or cdc:CD196_2533

19. S-Adenosyl-L-methionine:precorrin-3B C17-methyltransferase, EC 2.1.1.131
   Precorrin 3B + S-Adenosyl-L-methionine <-> Precorrin 4 + S-Adenosyl-homocysteine + 2 H+  (cytosol)
   Genes: cdc:CD196_3200 or fgo:C4N16_00305

20. Uroporphyrinogen Methyltransferase, EC 2.1.1.107
   2 S-Adenosyl-L-methionine + UroporphyrinogenIII <-> 2 S-Adenosyl-homocysteine + Precorrin 2 + H+  (cytosol)
   Genes: cdc:CD196_3196

21. S-Adenosyl-L-Methionine:Cobalt-Precorrin-5B (C1)-Methyltransferase, EC 2.1.1.195
   S-Adenosyl-L-methionine + Cobalt-precorrin 5B <-> Cobalt-precorrin 6 + S-Adenosyl-homocysteine + H+  (cytosol)
   Genes: pth:PTH_0951 or cdc:CD196_3205 or fpr:FP2_02770 or fpa:FPR_29210 or shi:Shel_21220

22. precorrin-3B C17-methyltransferase, EC 2.1.1.131
   Cobalt-precorrin 3 + S-Adenosyl-L-methionine <-> Cobalt-precorrin 4 + S-Adenosyl-homocysteine + H+  (cytosol)
   Genes: cdc:CD196_3200 or fgo:C4N16_00305

23. S-adenosyl-L-methionine:precorrin-4 C11 methyltransferase, EC 2.1.1.133
   S-Adenosyl-L-methionine + Precorrin 4 <-> Precorrin 5 + S-Adenosyl-homocysteine + H+  (cytosol)
   Genes: cdf:CD630_34260

24. Precorrin-4 C11-Methyltransferase, EC 2.1.1.133
   S-Adenosyl-L-methionine + Cobalt-precorrin 4 <-> S-Adenosyl-homocysteine + Cobalt-precorrin 5  (cytosol)
   Genes: cdf:CD630_34260

25. Cobalt-Precorrin5A Hydrolase, EC 3.7.1.12
   Cobalt-precorrin 5 + H2O <-> Cobalt-precorrin 5B + H+ + Acetaldehyde  (cytosol)
   Genes: cdc:CD196_3201

26. precorrin-6A reductase, EC 1.3.1.54
   NADPH + 2 H+ + Cobalt-precorrin 6 <-> Cobalt-precorrin 6B + NADP  (cytosol)
   Genes: cdf:CD630_34230

27. S-Adenosyl-L-methionine:uroporphyrin-III C-methyltransferase, EC 1.3.1.76
   NAD + Precorrin 2 <-> NADH + 2 H+ + Sirohydrochlorin  (cytosol)
   Genes: cdc:CD196_3194

28. Anaerobic Cobalt Chelatase, EC 4.99.1.3
   Co2+ + Sirohydrochlorin <-> Cobalt-precorrin 2 + 2 H+  (cytosol)
   Genes: kal:KALB_1452 or cdc:CD196_3198

29. Sirohydrochlorin Ferrochelatase, EC 4.99.1.4
   Fe2+ + Sirohydrochlorin <-> Siroheme + 2 H+  (cytosol)
   Genes: cdc:CD196_3194

30. CobT, EC 2.4.2.21
   Dimethylbenzimidazole + Nicotinate ribonucleotide <-> H+ + Niacin + alpha-Ribazole 5'-phosphate  (cytosol)
   Genes: cdf:CD630_34390

31. alpha-ribazole 5-phosphate phosphatase, EC 3.1.3.73
   alpha-Ribazole 5'-phosphate + H2O -> alpha-Ribazole + Phosphate  (cytosol)
   Genes: cdc:CD196_3212 or thep:DYI95_010310

32. (S)-4-Amino-5-oxopentanoate 4,5-aminomutase, EC 5.4.3.8
   L-Glutamate1-semialdehyde <-> 5-Aminolevulinate  (cytosol)
   Genes: ncn:BZZ01_15460

33. 5-Aminolevulinate hydro-lyase(adding 5-aminolevulinate and, EC 4.2.1.24
   2 5-Aminolevulinate -> Porphobilinogen + 2 H2O + H+  (cytosol)
   Genes: cdc:CD196_3195

34. (4-[2-carboxyethyl]-3-[carboxymethyl]pyrrol-2-yl)methyltransferase (hydrolysing), EC 2.5.1.61, 4.3.1.8
   H2O + 4 Porphobilinogen -> 4 NH3 + Hydroxymethylbilane  (cytosol)
   Genes: cdc:CD196_3197

35. Hydroxymethylbilane hydro-lyase(cyclizing), EC 4.2.1.75
   Hydroxymethylbilane <-> UroporphyrinogenIII + H2O  (cytosol)
   Genes: cdc:CD196_3196 or ial:IALB_0540

36. Uroporphyrinogen Iii Decarboxylase, EC 4.1.1.37
   4 H+ + UroporphyrinogenIII -> 4 CO2 + CoproporphyrinogenIII  (cytosol)
   Genes: cdc:CD196_1655

37. Coproporphyrinogen-Iii:S-Adenosyl-L-Methionine Oxidoreductase(Decarboxylating), EC 1.3.98.3, 1.3.99.22
   CoproporphyrinogenIII + 2 S-Adenosyl-L-methionine <-> 2 L-Methionine + ProtoporphyrinogenIX + 2 5'-Deoxyadenosine + 2 CO2  (cytosol)
   Genes: grl:LPB144_08830 or roc:HF520_03170 or hhl:Halha_1844 or dca:Desca_0473

38. protoporphyrinogen IX:menaquinone oxidoreductase, EC 1.3.5.3
   ProtoporphyrinogenIX + 3 mql7 <-> Protoporphyrin + 3 Menaquinol  (cytosol)
   Genes: cdc:CD196_1602 or mhaz:BHR79_08075

39. Magnesium-protoporphyrin IX chelatase, EC 6.6.1.1
   Mg + H2O + ATP + Protoporphyrin <-> Mg-protoporphyrin IX + ADP + Phosphate + 3 H+  (cytosol)
   Genes: cyb:CYB_0714